AGORA2 Escherichia coli DEC1C: Glycerophospholipid metabolism (part 2 of 2)
Organism: Escherichia coli DEC1C
204 reactions and 73 genes.

105. isotetradecanoyl-glycerol-3-phosphate O-acyltransferase (G3PATI14), EC 2.3.1.15
   Glycerol 3-phosphate + H+ + fa1coa,Iso-C14:0 CoA Isotetradecanoyl-CoA -> 1-isotetradecanoyl-sn-glycerol 3-phosphate (12-methyl-tridecanoyl, iso-C14) + CoA  (cytosol)
   Genes: (BC57_RS01845 or WP_001272796.1) or (BC57_RS18170 and BC57_RS07015)
   MetaNetX MNXR28664

106. isotetradecanoyl-1-acylglycerol-3-phosphate O-acyltransferase (ACOAAGPATI14), EC 2.3.1.51
   1-isotetradecanoyl-sn-glycerol 3-phosphate (12-methyl-tridecanoyl, iso-C14) + fa1coa,Iso-C14:0 CoA Isotetradecanoyl-CoA -> CoA + H+ + 1,2-diisotetradecanoyl-sn-glycerol 3-phosphate (12-methyl-tridecanoyl, iso-C14)  (cytosol)
   Genes: WP_000965712.1 or BC57_RS07225
   MetaNetX MNXR28673

107. isotetradecanoyl-phosphatidate cytidylyltransferase (DASYNI14), EC 2.7.7.41
   CTP + H+ + 1,2-diisotetradecanoyl-sn-glycerol 3-phosphate (12-methyl-tridecanoyl, iso-C14) -> CDP-1,2-diisotetradecanoylglycerol (12-methyl-tridecanoyl, iso-C14) + Diphosphate  (cytosol)
   Genes: BC57_RS22630 or WP_000922439.1
   MetaNetX MNXR80503

108. isotetradecanoyl-CDPdiacylglycerolsn-glycerol-3-phosphate 3-phosphatidyltransferase (PGSAI14), EC 2.7.8.5
   CDP-1,2-diisotetradecanoylglycerol (12-methyl-tridecanoyl, iso-C14) + Glycerol 3-phosphate -> CMP + H+ + Phosphatidylglycerophosphate (12-methyltridecanoyl, iso-C14)  (cytosol)
   Genes: WP_001160187.1 or BC57_RS13560
   MetaNetX MNXR28718

109. isotetradecanoyl-Phosphatidylglycerophosphate phosphohydrolase (PGPPI14), EC 3.1.3.27
   H2O + Phosphatidylglycerophosphate (12-methyltridecanoyl, iso-C14) -> Phosphatidylglycerol (12-methyltridecanoyl, iso-C14) + phosphate  (cytosol)
   Genes: (WP_000154049.1 or BC57_RS21660) or (WP_001256548.1 or BC57_RS16900)
   MetaNetX MNXR28724

110. isotetradecanoyl-CDPdiacylglycerol-serine O-phosphatidyltransferase (PSSAI14), EC 2.7.8.8
   CDP-1,2-diisotetradecanoylglycerol (12-methyl-tridecanoyl, iso-C14) + L-serine -> CMP + H+ + Phosphatidylserine (12-methyl-tridecanoyl, iso-C14)  (cytosol)
   Genes: BC57_RS09785
   MetaNetX MNXR28685

111. isotetradecanoyl-phosphatidylserine decarboxylase (PSDI14), EC 4.1.1.65
   H+ + Phosphatidylserine (12-methyl-tridecanoyl, iso-C14) -> CO2 + Phosphatidylethanolamine (12-methyl-tridecanoyl, iso-C14)  (cytosol)
   Genes: BC57_RS00985
   MetaNetX MNXR28691

112. isopentadecanoyl-glycerol-3-phosphate O-acyltransferase (G3PATI15), EC 2.3.1.15
   Glycerol 3-phosphate + H+ + fa3coa,Iso-C15:0 CoA Isopentadecanoyl-CoA -> 1-isopentadecanoyl-sn-glycerol 3-phosphate (13-methyl-tetradecanoyl, iso-C15) + CoA  (cytosol)
   Genes: (WP_001272796.1 or BC57_RS01845) or (BC57_RS18170 and BC57_RS07015)
   MetaNetX MNXR28665

113. isopentadecanoyl-1-acylglycerol-3-phosphate O-acyltransferase (ACOAAGPATI15), EC 2.3.1.51
   1-isopentadecanoyl-sn-glycerol 3-phosphate (13-methyl-tetradecanoyl, iso-C15) + fa3coa,Iso-C15:0 CoA Isopentadecanoyl-CoA -> CoA + H+ + 1,2-diisopentadecanoyl-sn-glycerol 3-phosphate (13-methyl-tetradecanoyl, iso-C15)  (cytosol)
   Genes: BC57_RS07225 or WP_000965712.1
   MetaNetX MNXR28674

114. isopentadecanoyl-phosphatidate cytidylyltransferase (DASYNI15), EC 2.7.7.41
   CTP + H+ + 1,2-diisopentadecanoyl-sn-glycerol 3-phosphate (13-methyl-tetradecanoyl, iso-C15) -> CDP-1,2-diisopentadecanoylglycerol (13-methyl-tetradecanoyl, iso-C15) + Diphosphate  (cytosol)
   Genes: BC57_RS22630 or WP_000922439.1
   MetaNetX MNXR80504

115. isopentadecanoyl-CDPdiacylglycerolsn-glycerol-3-phosphate 3-phosphatidyltransferase (PGSAI15), EC 2.7.8.5
   CDP-1,2-diisopentadecanoylglycerol (13-methyl-tetradecanoyl, iso-C15) + Glycerol 3-phosphate -> CMP + H+ + Phosphatidylglycerophosphate (13-methyltetradecanoyl, iso-C15)  (cytosol)
   Genes: BC57_RS13560 or WP_001160187.1
   MetaNetX MNXR28719

116. isopentadecanoyl-Phosphatidylglycerophosphate phosphohydrolase (PGPPI15), EC 3.1.3.27
   H2O + Phosphatidylglycerophosphate (13-methyltetradecanoyl, iso-C15) -> Phosphatidylglycerol (13-methyltetradecanoyl, iso-C15) + phosphate  (cytosol)
   Genes: (BC57_RS21660 or WP_000154049.1) or (WP_001256548.1 or BC57_RS16900)
   MetaNetX MNXR28725

117. isopentadecanoyl-CDPdiacylglycerol-serine O-phosphatidyltransferase (PSSAI15), EC 2.7.8.8
   CDP-1,2-diisopentadecanoylglycerol (13-methyl-tetradecanoyl, iso-C15) + L-serine -> CMP + H+ + Phosphatidylserine (13-methyl-tetradecanoyl, iso-C15)  (cytosol)
   Genes: BC57_RS09785
   MetaNetX MNXR28686

118. isopentadecanoyl-phosphatidylserine decarboxylase (PSDI15), EC 4.1.1.65
   H+ + Phosphatidylserine (13-methyl-tetradecanoyl, iso-C15) -> CO2 + Phosphatidylethanolamine (13-methyl-tetradecanoyl, iso-C15)  (cytosol)
   Genes: BC57_RS00985
   MetaNetX MNXR28692

119. isohexadecanoyl-glycerol-3-phosphate O-acyltransferase (G3PATI16), EC 2.3.1.15
   Glycerol 3-phosphate + H+ + fa6coa,Iso-C16:0 CoA Isohexadecanoyl-CoA -> 1-isohexadecanoyl-sn-glycerol 3-phosphate (14-methyl-pentadecanoyl, iso-C16) + CoA  (cytosol)
   Genes: (BC57_RS01845 or WP_001272796.1) or (BC57_RS07015 and BC57_RS18170)
   MetaNetX MNXR28667

120. isohexadecanoyl-1-acylglycerol-3-phosphate O-acyltransferase (ACOAAGPATI16), EC 2.3.1.51
   1-isohexadecanoyl-sn-glycerol 3-phosphate (14-methyl-pentadecanoyl, iso-C16) + fa6coa,Iso-C16:0 CoA Isohexadecanoyl-CoA -> CoA + H+ + 1,2-diisohexadecanoyl-sn-glycerol 3-phosphate (14-methyl-pentadecanoyl, iso-C16)  (cytosol)
   Genes: BC57_RS07225 or WP_000965712.1
   MetaNetX MNXR28676

121. isohexadecanoyl-phosphatidate cytidylyltransferase (DASYNI16), EC 2.7.7.41
   CTP + H+ + 1,2-diisohexadecanoyl-sn-glycerol 3-phosphate (14-methyl-pentadecanoyl, iso-C16) -> CDP-1,2-diisohexadecanoylglycerol (14-methyl-pentadecanoyl, iso-C16) + Diphosphate  (cytosol)
   Genes: WP_000922439.1 or BC57_RS22630
   MetaNetX MNXR80506

122. isohexadecanoyl-CDPdiacylglycerolsn-glycerol-3-phosphate 3-phosphatidyltransferase (PGSAI16), EC 2.7.8.5
   CDP-1,2-diisohexadecanoylglycerol (14-methyl-pentadecanoyl, iso-C16) + Glycerol 3-phosphate -> CMP + H+ + Phosphatidylglycerophosphate (14-methylpentadecanoyl, iso-C16)  (cytosol)
   Genes: BC57_RS13560 or WP_001160187.1
   MetaNetX MNXR28721

123. isohexadecanoyl-Phosphatidylglycerophosphate phosphohydrolase (PGPPI16), EC 3.1.3.27
   H2O + Phosphatidylglycerophosphate (14-methylpentadecanoyl, iso-C16) -> Phosphatidylglycerol (14-methylpentadecanoyl, iso-C16) + phosphate  (cytosol)
   Genes: (BC57_RS21660 or WP_000154049.1) or (BC57_RS16900 or WP_001256548.1)
   MetaNetX MNXR28727

124. isohexadecanoyl-CDPdiacylglycerol-serine O-phosphatidyltransferase (PSSAI16), EC 2.7.8.8
   CDP-1,2-diisohexadecanoylglycerol (14-methyl-pentadecanoyl, iso-C16) + L-serine -> CMP + H+ + Phosphatidylserine (14-methyl-pentadecanoyl, iso-C16)  (cytosol)
   Genes: BC57_RS09785
   MetaNetX MNXR28688

125. isohexadecanoyl-phosphatidylserine decarboxylase (PSDI16), EC 4.1.1.65
   H+ + Phosphatidylserine (14-methyl-pentadecanoyl, iso-C16) -> CO2 + Phosphatidylethanolamine (14-methyl-pentadecanoyl, iso-C16)  (cytosol)
   Genes: BC57_RS00985
   MetaNetX MNXR28694

126. isoheptadecanoyl-glycerol-3-phosphate O-acyltransferase (G3PATI17), EC 2.3.1.15
   Glycerol 3-phosphate + fa11coa, Iso-C17:0 CoA Isoheptadecanoyl-CoA -> 1-isoheptadecanoyl-sn-glycerol 3-phosphate (15-methyl-hexadecanoyl, iso-C17) + CoA  (cytosol)
   Genes: (BC57_RS01845 or WP_001272796.1) or (BC57_RS18170 and BC57_RS07015)
   MetaNetX MNXR28662

127. isoheptadecanoyl-1-acylglycerol-3-phosphate O-acyltransferase (ACOAAGPATI17), EC 2.3.1.51
   1-isoheptadecanoyl-sn-glycerol 3-phosphate (15-methyl-hexadecanoyl, iso-C17) + fa11coa, Iso-C17:0 CoA Isoheptadecanoyl-CoA -> CoA + 1,2-diisoheptadecanoyl-sn-glycerol 3-phosphate (15-methyl-hexadecanoyl, iso-C17)  (cytosol)
   Genes: BC57_RS07225 or WP_000965712.1
   MetaNetX MNXR28672

128. isoheptadecanoyl-phosphatidate cytidylyltransferase (DASYNI17), EC 2.7.7.41
   CTP + H+ + 1,2-diisoheptadecanoyl-sn-glycerol 3-phosphate (15-methyl-hexadecanoyl, iso-C17) -> CDP-1,2-diisoheptadecanoylglycerol (15-methyl-hexadecanoyl, iso-C17) + Diphosphate  (cytosol)
   Genes: BC57_RS22630 or WP_000922439.1
   MetaNetX MNXR80501

129. isoheptadecanoyl-CDPdiacylglycerolsn-glycerol-3-phosphate 3-phosphatidyltransferase (PGSAI17), EC 2.7.8.5
   CDP-1,2-diisoheptadecanoylglycerol (15-methyl-hexadecanoyl, iso-C17) + Glycerol 3-phosphate -> CMP + H+ + Phosphatidylglycerophosphate (15-methyl-hexadecanoyl, iso-C17)  (cytosol)
   Genes: BC57_RS13560 or WP_001160187.1
   MetaNetX MNXR28716

130. isoheptadecanoyl-Phosphatidylglycerophosphate phosphohydrolase (PGPPI17), EC 3.1.3.27
   H2O + Phosphatidylglycerophosphate (15-methyl-hexadecanoyl, iso-C17) -> Phosphatidylglycerol (15-methyl-hexadecanoyl, iso-C17) + phosphate  (cytosol)
   Genes: (BC57_RS21660 or WP_000154049.1) or (BC57_RS16900 or WP_001256548.1)
   MetaNetX MNXR28722

131. isoheptadecanoyl-CDPdiacylglycerol-serine O-phosphatidyltransferase (PSSAI17), EC 2.7.8.8
   CDP-1,2-diisoheptadecanoylglycerol (15-methyl-hexadecanoyl, iso-C17) + L-serine -> CMP + H+ + Phosphatidylserine (15-methyl-hexadecanoyl, iso-C17)  (cytosol)
   Genes: BC57_RS09785
   MetaNetX MNXR28683

132. isoheptadecanoyl-phosphatidylserine decarboxylase (PSDI17), EC 4.1.1.65
   H+ + Phosphatidylserine (15-methyl-hexadecanoyl, iso-C17) -> CO2 + Phosphatidylethanolamine (15-methyl-hexadecanoyl, iso-C17)  (cytosol)
   Genes: BC57_RS00985
   MetaNetX MNXR28689

133. Glycerol-3-Phosphate Dehydrogenase (NAD) (G3PD1), EC 1.1.1.94
   Glycerol 3-phosphate + NAD+ <-> Dihydroxyacetone phosphate + H+ + NADH  (cytosol)
   Genes: BC57_RS04485 or BC57_RS04485
   MetaNetX MNXR2438

134. Alkaline Phosphatase (ALKP), EC 3.1.3.1
   Dihydroxyacetone phosphate + H2O -> glycerone + phosphate  (cytosol)
   Genes: (WP_000814404.1 or BC57_RS21830) or WP_000114251.1
   MetaNetX MNXR662

135. Acyl-CoA:glycerone-phosphate O-acyltransferase (GPOAT)
   Acyl coenzyme A + Dihydroxyacetone phosphate <-> 1-acylglycerone 3-phosphate(2-) + CoA + H+  (cytosol)
   Genes: WP_001122785.1 or BC57_RS02010

136. glycerol-3-phosphate dehydrogenase (NADP) (G3PD2), EC 1.1.1.94
   Glycerol 3-phosphate + NADP+ -> Dihydroxyacetone phosphate + H+ + NADPH  (cytosol)
   Genes: BC57_RS04485 or BC57_RS04485
   Rhea 11099; KEGG R00844; MetaNetX MNXR99877

137. glycerol-3-phosphate dehydrogenase (ubiquinone-8) (G3PD5), EC 1.1.99.5
   Glycerol 3-phosphate + Ubiquinone-8 -> Dihydroxyacetone phosphate + Ubiquinol-8  (cytosol)
   Genes: WP_000448158.1
   MetaNetX MNXR69074

138. glycerol-3-phosphate dehydrogenase (menaquinone-8) (G3PD6), EC 1.1.99.5
   Glycerol 3-phosphate + Menaquinone 8 -> Dihydroxyacetone phosphate + Menaquinol 8  (cytosol)
   Genes: BC57_RS05415 or (BC57_RS11375 and (BC57_RS11370 or WP_001209937.1))
   MetaNetX MNXR26706

139. glycerol-3-phosphate dehydrogenase (demethylmenaquinone-8) (G3PD7), EC 1.1.99.5
   2-Demethylmenaquinone 8 + Glycerol 3-phosphate -> 2-Demethylmenaquinol 8 + Dihydroxyacetone phosphate  (cytosol)
   Genes: BC57_RS05415 or (BC57_RS11375 and (WP_001209937.1 or BC57_RS11370))
   MetaNetX MNXR69075

140. glycerol 3 phosphate dehydrogenase FAD irreversible (G3PD8i)
   FAD + Glycerol 3-phosphate -> Dihydroxyacetone phosphate + FADH2  (cytosol)
   Genes: (WP_001209937.1 or BC57_RS11370) or BC57_RS05415 or BC57_RS11375 or WP_000448158.1

141. Phosphatidylserine syntase (n-C14:0) (PSSA140), EC 2.7.8.8
   CDP-1,2-ditetradecanoylglycerol + L-serine -> CMP + H+ + phosphatidylserine (ditetradecanoyl, n-C14:0)  (cytosol)
   Genes: BC57_RS09785
   MetaNetX MNXR69813

142. Phosphatidylserine decarboxylase (n-C14:0) (PSD140), EC 4.1.1.65
   H+ + phosphatidylserine (ditetradecanoyl, n-C14:0) -> CO2 + phosphatidylethanolamine (ditetradecanoyl, n-C14:0)  (cytosol)
   Genes: BC57_RS00985
   MetaNetX MNXR69802

143. N-Acyl-L-amino-acid amidohydrolase (ALAAH)
   N-Acyl-L-amino acid + H2O <-> R total + H+ + L-2-Amino acid  (cytosol)
   Genes: WP_001277801.1

144. 6-carboxyhexanoate-CoA ligase (CHCOAL), EC 6.2.1.14
   ATP + CoA + Pimelate -> AMP + Pimeloyl-CoA + Diphosphate  (cytosol)
   MetaNetX MNXR1141

145. diacylglycerol kinase (n-C12:0) (DAGK120), EC 2.7.1.107
   1,2-Diacyl-sn-glycerol (didodecanoyl, n-C12:0) + ATP -> ADP + H+ + 1,2-didodecanoyl-sn-glycerol 3-phosphate  (cytosol)
   Genes: BC57_RS01840 or WP_000002899.1
   MetaNetX MNXR94179

146. diacylglycerol kinase (n-C14:0) (DAGK140), EC 2.7.1.107
   1,2-Diacyl-sn-glycerol (ditetradecanoyl, n-C14:0) + ATP -> ADP + H+ + 1,2-ditetradecanoyl-sn-glycerol 3-phosphate  (cytosol)
   Genes: WP_000002899.1 or BC57_RS01840
   MetaNetX MNXR94180

147. diacylglycerol kinase (n-C14:1) (DAGK141), EC 2.7.1.107
   1,2-Diacyl-sn-glycerol (ditetradec-7-enoyl, n-C14:1) + ATP -> ADP + H+ + 1,2-ditetradec-7-enoyl-sn-glycerol 3-phosphate  (cytosol)
   Genes: WP_000002899.1 or BC57_RS01840
   MetaNetX MNXR94181

148. diacylglycerol kinase (n-C16:0) (DAGK160), EC 2.7.1.107
   1,2-Diacyl-sn-glycerol (dihexadecanoyl, n-C16:0) + ATP -> ADP + H+ + 1,2-dihexadecanoyl-sn-glycerol 3-phosphate  (cytosol)
   Genes: BC57_RS01840 or WP_000002899.1
   MetaNetX MNXR82117

149. diacylglycerol kinase (n-C16:1) (DAGK161), EC 2.7.1.107
   1,2-Diacyl-sn-glycerol (dihexadec-9-enoyl, n-C16:1) + ATP -> ADP + H+ + 1,2-dihexadec-9-enoyl-sn-glycerol 3-phosphate  (cytosol)
   Genes: WP_000002899.1 or BC57_RS01840
   MetaNetX MNXR94182

150. diacylglycerol kinase (n-C18:0) (DAGK180), EC 2.7.1.107
   1,2-Diacyl-sn-glycerol (dioctadecanoyl, n-C18:0) + ATP -> ADP + H+ + 1,2-dioctadecanoyl-sn-glycerol 3-phosphate  (cytosol)
   Genes: WP_000002899.1 or BC57_RS01840
   MetaNetX MNXR94183

151. diacylglycerol kinase (n-C18:1) (DAGK181), EC 2.7.1.107
   1,2-Diacyl-sn-glycerol (dioctadec-11-enoyl, n-C18:1) + ATP -> ADP + H+ + 1,2-dioctadec-11-enoyl-sn-glycerol 3-phosphate  (cytosol)
   Genes: WP_000002899.1 or BC57_RS01840
   MetaNetX MNXR94184

152. Ethanolamine-Phosphate Cytidylyltransferase (EPCTX), EC 2.7.7.14
   (2-Aminoethyl)phosphonate + CTP + H+ -> CMP-2-aminoethylphosphonate + Diphosphate  (cytosol)
   Genes: BC57_RS20750

153. Glycerophosphodiester Phosphodiesterase (Glycerophosphocholine) (GPDDA1), EC 3.1.4.2, 3.1.4.46
   sn-Glycero-3-phosphocholine + H2O -> Choline + Glycerol 3-phosphate + H+  (cytosol)
   Genes: (WP_000779093.1 or WP_000073560.1 or BC57_RS05325) or BC57_RS11385
   Rhea 16064; KEGG R01030; MetaNetX MNXR100410

154. Choline dehydrogenase (NADP) (CHOLDH)
   Choline + NADP+ <-> betaine aldehyde + H+ + NADPH  (cytosol)
   Genes: BC57_RS08020 or BC57_RS20580 or WP_012578983.1 or BC57_RS17360 or WP_000234753.1 or BC57_RS04565 or WP_000737368.1 or BC57_RS21995 or BC57_RS16255 or BC57_RS02780 or WP_000645206.1 or WP_001058802.1

155. Phosphatidylcholine:Sterol O-Acyltransferase (HMR_0634), EC 2.3.1.43
   cholesterol + Phosphatidylcholine -> lysophosphatidylcholine + cholesterol ester  (cytosol)
   Genes: WP_000118801.1 or BC57_RS19930 or WP_000524953.1
   Rhea 21207; KEGG R02114

156. Lysolecithin 2,3-acylmutase (LPCHOL23AM)
   2-Acyl-Sn-Glycero-3-Phosphocholine <-> lysophosphatidylcholine  (cytosol)
   Genes: BC57_RS06485 or WP_000071137.1

157. anteisoheptadecanoyl-Diacylglycerol kinase (IAHDGK), EC 2.7.1.107
   1,2-Dianteisoheptadecanoyl-sn-glycerol + ATP -> ADP + H+ + 1,2-dianteisoheptadecanoyl-sn-glycerol 3-phosphate (14-methyl-hexadecanoyl, anteiso-C17)  (cytosol)
   Genes: BC57_RS01840 or WP_000002899.1
   MetaNetX MNXR28711

158. anteisopentadecanoyl-Diacylglycerol kinase (IAPDGK), EC 2.7.1.107
   1,2-Dianteisopentadecanoyl-sn-glycerol + ATP -> ADP + H+ + 1,2-dianteisopentadecanoyl-sn-glycerol 3-phosphate (12-methyl-tetradecanoyl, anteiso-C15)  (cytosol)
   Genes: WP_000002899.1 or BC57_RS01840
   MetaNetX MNXR28714

159. isoheptadecanoyl-Diacylglycerol kinase (IHDGK), EC 2.7.1.107
   1,2-Diisoheptadecanoyl-sn-glycerol + ATP -> ADP + H+ + 1,2-diisoheptadecanoyl-sn-glycerol 3-phosphate (15-methyl-hexadecanoyl, iso-C17)  (cytosol)
   Genes: BC57_RS01840 or WP_000002899.1
   MetaNetX MNXR28710

160. isohexadecanoyl-Diacylglycerol kinase (IHXDGK), EC 2.7.1.107
   1,2-Diisohexadecanoyl-sn-glycerol + ATP -> ADP + H+ + 1,2-diisohexadecanoyl-sn-glycerol 3-phosphate (14-methyl-pentadecanoyl, iso-C16)  (cytosol)
   Genes: BC57_RS01840 or WP_000002899.1
   MetaNetX MNXR28715

161. isopentadecanoyl-Diacylglycerol kinase (IPDGK), EC 2.7.1.107
   1,2-Diisopentadecanoyl-sn-glycerol + ATP -> ADP + H+ + 1,2-diisopentadecanoyl-sn-glycerol 3-phosphate (13-methyl-tetradecanoyl, iso-C15)  (cytosol)
   Genes: BC57_RS01840 or WP_000002899.1
   MetaNetX MNXR28713

162. isotetradecanoyl-Diacylglycerol kinase (ITDGK), EC 2.7.1.107
   1,2-Diisotetradecanoyl-sn-glycerol + ATP -> ADP + H+ + 1,2-diisotetradecanoyl-sn-glycerol 3-phosphate (12-methyl-tridecanoyl, iso-C14)  (cytosol)
   Genes: BC57_RS01840 or WP_000002899.1
   MetaNetX MNXR28712

163. Lysophospholipase L1 (2-acylglycerophosphoethanolamine, n-C12:0) (LPLIPAL1E120), EC 3.1.1.5
   1-Acyl-sn-glycero-3-phosphoethanolamine (n-C12:0) + H2O -> laurate + sn-Glycero-3-phosphoethanolamine + H+  (cytosol)
   Genes: WP_000487669.1 or BC57_RS03105
   MetaNetX MNXR94194

164. Glycerophosphodiester phosphodiesterase (Glycerophosphoethanolamine) (GPDDA2), EC 3.1.4.46
   sn-Glycero-3-phosphoethanolamine + H2O -> Ethanolamine + Glycerol 3-phosphate + H+  (cytosol)
   Genes: (BC57_RS05325 or WP_000073560.1 or WP_000779093.1) or BC57_RS11385
   MetaNetX MNXR2803

165. Lysophospholipase L1 (2-acylglycerophosphoethanolamine, n-C14:0) (LPLIPAL1E140), EC 3.1.1.5
   1-Acyl-sn-glycero-3-phosphoethanolamine (n-C14:0) + H2O -> sn-Glycero-3-phosphoethanolamine + H+ + tetradecanoate (n-C14:0)  (cytosol)
   Genes: WP_000487669.1 or BC57_RS03105
   MetaNetX MNXR3277

166. Lysophospholipase L1 (2-acylglycerophosphoethanolamine, n-C14:1) (LPLIPAL1E141), EC 3.1.1.5
   1-Acyl-sn-glycero-3-phosphoethanolamine (n-C14:1) + H2O -> sn-Glycero-3-phosphoethanolamine + H+ + tetradecenoate (n-C14:1)  (cytosol)
   Genes: WP_000487669.1 or BC57_RS03105
   MetaNetX MNXR94195

167. Lysophospholipase L1 (2-acylglycerophosphoethanolamine, n-C16:0) (LPLIPAL1E160), EC 3.1.1.5
   1-Acyl-sn-glycero-3-phosphoethanolamine (n-C16:0) + H2O -> sn-Glycero-3-phosphoethanolamine + H+ + Hexadecanoate (n-C16:0)  (cytosol)
   Genes: WP_000487669.1 or BC57_RS03105
   MetaNetX MNXR3279

168. Lysophospholipase L1 (2-acylglycerophosphoethanolamine, n-C16:1) (LPLIPAL1E161), EC 3.1.1.5
   1-Acyl-sn-glycero-3-phosphoethanolamine (n-C16:1) + H2O -> sn-Glycero-3-phosphoethanolamine + H+ + Hexadecenoate (n-C16:1)  (cytosol)
   Genes: BC57_RS03105 or WP_000487669.1
   MetaNetX MNXR94196

169. Lysophospholipase L1 (2-acylglycerophosphoethanolamine, n-C18:0) (LPLIPAL1E180), EC 3.1.1.5
   1-Acyl-sn-glycero-3-phosphoethanolamine (n-C18:0) + H2O -> sn-Glycero-3-phosphoethanolamine + H+ + octadecanoate (n-C18:0)  (cytosol)
   Genes: BC57_RS03105 or WP_000487669.1
   MetaNetX MNXR80382

170. Lysophospholipase L1 (2-acylglycerophosphoethanolamine, n-C18:1) (LPLIPAL1E181), EC 3.1.1.5
   1-Acyl-sn-glycero-3-phosphoethanolamine (n-C18:1) + H2O -> sn-Glycero-3-phosphoethanolamine + H+ + octadecenoate (n-C18:1)  (cytosol)
   Genes: WP_000487669.1 or BC57_RS03105
   MetaNetX MNXR80383

171. Lysophospholipase L1 (2-acylglycerophosphoglycerol, n-C12:0) (LPLIPAL1G120), EC 3.1.1.5
   1-Acyl-sn-glycero-3-phosphoglycerol (n-C12:0) + H2O -> laurate + Glycerophosphoglycerol + H+  (cytosol)
   Genes: BC57_RS03105 or WP_000487669.1
   MetaNetX MNXR94197

172. Glycerophosphodiester phosphodiesterase (Glycerophosphoglycerol) (GPDDA4), EC 3.1.4.46
   Glycerophosphoglycerol + H2O -> Glycerol 3-phosphate + Glycerol + H+  (cytosol)
   Genes: (BC57_RS05325 or WP_000779093.1 or WP_000073560.1) or BC57_RS11385
   MetaNetX MNXR69183

173. Lysophospholipase L1 (2-acylglycerophosphoglycerol, n-C14:0) (LPLIPAL1G140), EC 3.1.1.5
   1-Acyl-sn-glycero-3-phosphoglycerol (n-C14:0) + H2O -> Glycerophosphoglycerol + H+ + tetradecanoate (n-C14:0)  (cytosol)
   Genes: WP_000487669.1 or BC57_RS03105
   MetaNetX MNXR94198

174. Lysophospholipase L1 (2-acylglycerophosphoglycerol, n-C14:1) (LPLIPAL1G141), EC 3.1.1.5
   1-Acyl-sn-glycero-3-phosphoglycerol (n-C14:1) + H2O -> Glycerophosphoglycerol + H+ + tetradecenoate (n-C14:1)  (cytosol)
   Genes: BC57_RS03105 or WP_000487669.1
   MetaNetX MNXR94199

175. Lysophospholipase L1 (2-acylglycerophosphoglycerol, n-C16:0) (LPLIPAL1G160), EC 3.1.1.5
   1-Acyl-sn-glycero-3-phosphoglycerol (n-C16:0) + H2O -> Glycerophosphoglycerol + H+ + Hexadecanoate (n-C16:0)  (cytosol)
   Genes: WP_000487669.1 or BC57_RS03105
   MetaNetX MNXR94200

176. Lysophospholipase L1 (2-acylglycerophosphoglycerol, n-C16:1) (LPLIPAL1G161), EC 3.1.1.5
   1-Acyl-sn-glycero-3-phosphoglycerol (n-C16:1) + H2O -> Glycerophosphoglycerol + H+ + Hexadecenoate (n-C16:1)  (cytosol)
   Genes: BC57_RS03105 or WP_000487669.1
   MetaNetX MNXR94201

177. Lysophospholipase L1 (2-acylglycerophosphoglycerol, n-C18:0) (LPLIPAL1G180), EC 3.1.1.5
   1-Acyl-sn-glycero-3-phosphoglycerol (n-C18:0) + H2O -> Glycerophosphoglycerol + H+ + octadecanoate (n-C18:0)  (cytosol)
   Genes: BC57_RS03105 or WP_000487669.1
   MetaNetX MNXR94202

178. Lysophospholipase L1 (2-acylglycerophosphoglycerol, n-C18:1) (LPLIPAL1G181), EC 3.1.1.5
   1-Acyl-sn-glycero-3-phosphoglycerol (n-C18:1) + H2O -> Glycerophosphoglycerol + H+ + octadecenoate (n-C18:1)  (cytosol)
   Genes: BC57_RS03105 or WP_000487669.1
   MetaNetX MNXR69346

179. Lysophospholipase L2 (2-acylglycerophosphotidate, n-C12:0) (LPLIPAL2A120), EC 3.1.1.5
   2-dodecanoyl-sn-glycerol 3-phosphate + H2O -> laurate + Glycerol 3-phosphate + 2 H+  (cytosol)
   Genes: WP_000487669.1 or BC57_RS03105
   MetaNetX MNXR69347

180. Lysophospholipase L2 (2-acylglycerophosphotidate, n-C14:0) (LPLIPAL2A140), EC 3.1.1.5
   2-tetradecanoyl-sn-glycerol 3-phosphate + H2O -> Glycerol 3-phosphate + 2 H+ + tetradecanoate (n-C14:0)  (cytosol)
   Genes: BC57_RS03105 or WP_000487669.1
   MetaNetX MNXR69348

181. Lysophospholipase L2 (2-acylglycerophosphotidate, n-C14:1) (LPLIPAL2A141), EC 3.1.1.5
   2-tetradec-7-enoyl-sn-glycerol 3-phosphate + H2O -> Glycerol 3-phosphate + 2 H+ + tetradecenoate (n-C14:1)  (cytosol)
   Genes: BC57_RS03105 or WP_000487669.1
   MetaNetX MNXR69349

182. Lysophospholipase L2 (2-acylglycerophosphotidate, n-C16:0) (LPLIPAL2A160), EC 3.1.1.5
   2-hexadecanoyl-sn-glycerol 3-phosphate + H2O -> Glycerol 3-phosphate + 2 H+ + Hexadecanoate (n-C16:0)  (cytosol)
   Genes: WP_000487669.1 or BC57_RS03105
   MetaNetX MNXR83224

183. Lysophospholipase L2 (2-acylglycerophosphotidate, n-C16:1) (LPLIPAL2A161), EC 3.1.1.5
   2-hexadec-9-enoyl-sn-glycerol 3-phosphate + H2O -> Glycerol 3-phosphate + 2 H+ + Hexadecenoate (n-C16:1)  (cytosol)
   Genes: BC57_RS03105 or WP_000487669.1
   MetaNetX MNXR80385

184. Lysophospholipase L2 (2-acylglycerophosphotidate, n-C18:0) (LPLIPAL2A180), EC 3.1.1.5
   2-octadecanoyl-sn-glycerol 3-phosphate + H2O -> Glycerol 3-phosphate + 2 H+ + octadecanoate (n-C18:0)  (cytosol)
   Genes: WP_000487669.1 or BC57_RS03105
   MetaNetX MNXR83225

185. Lysophospholipase L2 (2-acylglycerophosphotidate, n-C18:1) (LPLIPAL2A181), EC 3.1.1.5
   2-octadec-11-enoyl-sn-glycerol 3-phosphate + H2O -> Glycerol 3-phosphate + 2 H+ + octadecenoate (n-C18:1)  (cytosol)
   Genes: WP_000487669.1 or BC57_RS03105
   MetaNetX MNXR69352

186. Lysophospholipase L2 (2-acylglycerophosphoethanolamine, n-C12:0) (LPLIPAL2E120), EC 3.1.1.5
   2-Acyl-sn-glycero-3-phosphoethanolamine (n-C12:0) + H2O -> laurate + sn-Glycero-3-phosphoethanolamine + H+  (cytosol)
   Genes: BC57_RS03105 or WP_000487669.1
   MetaNetX MNXR94217

187. Lysophospholipase L2 (2-acylglycerophosphoethanolamine, n-C14:0) (LPLIPAL2E140), EC 3.1.1.5
   2-Acyl-sn-glycero-3-phosphoethanolamine (n-C14:0) + H2O -> sn-Glycero-3-phosphoethanolamine + H+ + tetradecanoate (n-C14:0)  (cytosol)
   Genes: WP_000487669.1 or BC57_RS03105
   MetaNetX MNXR3312

188. Lysophospholipase L2 (2-acylglycerophosphoethanolamine, n-C14:1) (LPLIPAL2E141), EC 3.1.1.5
   2-Acyl-sn-glycero-3-phosphoethanolamine (n-C14:1) + H2O -> sn-Glycero-3-phosphoethanolamine + H+ + tetradecenoate (n-C14:1)  (cytosol)
   Genes: BC57_RS03105 or WP_000487669.1
   MetaNetX MNXR94218

189. Lysophospholipase L2 (2-acylglycerophosphoethanolamine, n-C16:0) (LPLIPAL2E160), EC 3.1.1.5
   2-Acyl-sn-glycero-3-phosphoethanolamine (n-C16:0) + H2O -> sn-Glycero-3-phosphoethanolamine + H+ + Hexadecanoate (n-C16:0)  (cytosol)
   Genes: BC57_RS03105 or WP_000487669.1
   MetaNetX MNXR69370

190. Lysophospholipase L2 (2-acylglycerophosphoethanolamine, n-C16:1) (LPLIPAL2E161), EC 3.1.1.5
   2-Acyl-sn-glycero-3-phosphoethanolamine (n-C16:1) + H2O -> sn-Glycero-3-phosphoethanolamine + H+ + Hexadecenoate (n-C16:1)  (cytosol)
   Genes: WP_000487669.1 or BC57_RS03105
   MetaNetX MNXR94219

191. Lysophospholipase L2 (2-acylglycerophosphoethanolamine, n-C18:0) (LPLIPAL2E180), EC 3.1.1.5
   2-Acyl-sn-glycero-3-phosphoethanolamine (n-C18:0) + H2O -> sn-Glycero-3-phosphoethanolamine + H+ + octadecanoate (n-C18:0)  (cytosol)
   Genes: BC57_RS03105 or WP_000487669.1
   MetaNetX MNXR69371

192. Lysophospholipase L2 (2-acylglycerophosphoethanolamine, n-C18:1) (LPLIPAL2E181), EC 3.1.1.5
   2-Acyl-sn-glycero-3-phosphoethanolamine (n-C18:1) + H2O -> sn-Glycero-3-phosphoethanolamine + H+ + octadecenoate (n-C18:1)  (cytosol)
   Genes: WP_000487669.1 or BC57_RS03105
   MetaNetX MNXR94220

193. Lysophospholipase L2 (2-acylglycerophosphoglycerol, n-C12:0) (LPLIPAL2G120), EC 3.1.1.5
   2-Acyl-sn-glycero-3-phosphoglycerol (n-C12:0) + H2O -> laurate + Glycerophosphoglycerol + H+  (cytosol)
   Genes: WP_000487669.1 or BC57_RS03105
   MetaNetX MNXR94221

194. Lysophospholipase L2 (2-acylglycerophosphoglycerol, n-C14:0) (LPLIPAL2G140), EC 3.1.1.5
   2-Acyl-sn-glycero-3-phosphoglycerol (n-C14:0) + H2O -> Glycerophosphoglycerol + H+ + tetradecanoate (n-C14:0)  (cytosol)
   Genes: BC57_RS03105 or WP_000487669.1
   MetaNetX MNXR94222

195. Lysophospholipase L2 (2-acylglycerophosphoglycerol, n-C14:1) (LPLIPAL2G141), EC 3.1.1.5
   2-Acyl-sn-glycero-3-phosphoglycerol (n-C14:1) + H2O -> Glycerophosphoglycerol + H+ + tetradecenoate (n-C14:1)  (cytosol)
   Genes: WP_000487669.1 or BC57_RS03105
   MetaNetX MNXR94223

196. Lysophospholipase L2 (2-acylglycerophosphoglycerol, n-C16:0) (LPLIPAL2G160), EC 3.1.1.5
   2-Acyl-sn-glycero-3-phosphoglycerol (n-C16:0) + H2O -> Glycerophosphoglycerol + H+ + Hexadecanoate (n-C16:0)  (cytosol)
   Genes: BC57_RS03105 or WP_000487669.1
   MetaNetX MNXR94224

197. Lysophospholipase L2 (2-acylglycerophosphoglycerol, n-C16:1) (LPLIPAL2G161), EC 3.1.1.5
   2-Acyl-sn-glycero-3-phosphoglycerol (n-C16:1) + H2O -> Glycerophosphoglycerol + H+ + Hexadecenoate (n-C16:1)  (cytosol)
   Genes: WP_000487669.1 or BC57_RS03105
   MetaNetX MNXR94225

198. Lysophospholipase L2 (2-acylglycerophosphoglycerol, n-C18:0) (LPLIPAL2G180), EC 3.1.1.5
   2-Acyl-sn-glycero-3-phosphoglycerol (n-C18:0) + H2O -> Glycerophosphoglycerol + H+ + octadecanoate (n-C18:0)  (cytosol)
   Genes: BC57_RS03105 or WP_000487669.1
   MetaNetX MNXR94226

199. Lysophospholipase L2 (2-acylglycerophosphoglycerol, n-C18:1) (LPLIPAL2G181), EC 3.1.1.5
   2-Acyl-sn-glycero-3-phosphoglycerol (n-C18:1) + H2O -> Glycerophosphoglycerol + H+ + octadecenoate (n-C18:1)  (cytosol)
   Genes: WP_000487669.1 or BC57_RS03105
   MetaNetX MNXR94227

200. Serine-phosphoethanolamine ethanolaminephosphohydrolase (SERPEAPH)
   H2O + Serine phosphoethanolamine <-> O-phosphonatoethanaminium(1-) + H+ + L-serine  (cytosol)
   Genes: BC57_RS07135

201. Phosphoethanolamine Cytidyltransferase (PETHCT), EC 2.7.7.14
   CTP + O-phosphonatoethanaminium(1-) + H+ -> CDP-ethanolamine(1-) + Diphosphate  (cytosol)
   Genes: BC57_RS20750
   Rhea 24595; KEGG R02038; MetaNetX MNXR102498

202. Alkyl Acylglycerol Phosphoethanolamine Transferase (AGLPET)
   1-alkyl 2-acylglycerol + CDP-ethanolamine(1-) + H+ -> 1-alkyl 2-acylglycerol 3-phosphoethanolamine + CMP + H2O  (cytosol)
   Genes: WP_000964131.1 or BC57_RS23065

203. S-Adenosyl-L-Methionine:Ethanolamine-Phosphate N-Methyltransferase (r0480), EC 2.1.1.103
   S-Adenosyl-L-methionine + O-phosphonatoethanaminium(1-) <-> N-methylethanolaminium phosphate(1-) + S-Adenosyl-L-homocysteine + H+  (cytosol)
   Genes: WP_000139092.1
   KEGG R02037; MetaNetX MNXR105345

204. CTP:N-methylethanolamine-phosphate cytidylyltransferase (MEAPCT)
   N-methylethanolaminium phosphate(1-) + CTP + H+ <-> CDP-N-methylethanolamine + Diphosphate  (cytosol)
   Genes: WP_000246147.1 or BC57_RS07625